# De Novo Triacylglycerol Biosynthesis TG(14:1(9Z)/18:0/18:3(9Z,12Z,15Z)) (SMP0088461, PW089480)

Organism: Rattus norvegicus
Category: Metabolic
Propagated by homology from PW021588

## Summary
A triglyceride (TG, triacylglycerol, TAG, or triacylglyceride) is an ester derived from glycerol and three fatty acids. Triglycerides are the main constituents of body fat in humans and other animals, as well as vegetable fat. They are also present in the blood to enable the bidirectional transference of adipose fat and blood glucose from the liver, and are a major component of human skin oils (Wikipedia). De novo biosynthesis of triglycerides is also known as the phosphatidic acid pathway, and it is mainly associated with the liver and adipose tissue. All membrane-localized enzymes are coloured dark green in the image. First, dihydroxyacetone phosphate (or glycerone phosphate) from glycolysis is used by the cytosolic enzyme glycerol-3-phosphate dehydrogenase [NAD(+)] to synthesize sn-glycerol 3-phosphate. Second, the mitochondrial outer membrane enzyme glycerol-3-phosphate acyltransferase esterifies an acyl-group to the sn-1 position of sn-glycerol 3-phosphate to form 1-acyl-sn-glycerol 3-phosphate (lysophosphatidic acid or LPA). The next three steps are localized to the endoplasmic reticulum membrane. The enzyme 1-acyl-sn-glycerol-3-phosphate acyltransferase converts LPA into phosphatidic acid (1,2-diacyl-sn-glycerol 3-phosphate) by esterifying an acyl-group to the sn-2 position of the glycerol backbone. Next, magnesium-dependent phosphatidate phosphatase catalyzes the conversion of phosphatidic acid into diacylglycerol. Last, the enzyme diacylglycerol O-acyltransferase synthesizes triacylglycerol from diacylglycerol and a fatty acyl-CoA.

## Reactions
1. NADH + Dihydroxyacetone phosphate + Hydrogen Ion => NAD + Glycerol 3-phosphate; catalysed by Glycerol-3-phosphate dehydrogenase [NAD(+)], cytoplasmic (Gpd1l)
2. Myristoleoyl-CoA + Glycerol 3-phosphate => Coenzyme A + LPA(14:1(9Z)/0:0); catalysed by Glycerol-3-phosphate acyltransferase 2, mitochondrial (Gpat2)
3. Transport: LPA(14:1(9Z)/0:0) [Mitochondrial Outer Membrane] => LPA(14:1(9Z)/0:0) [Endoplasmic Reticulum Membrane]
4. Stearoyl-CoA + LPA(14:1(9Z)/0:0) => Coenzyme A + PA(14:1(9Z)/18:0); catalysed by 1-acylglycerol-3-phosphate O-acyltransferase 1
5. Water + PA(14:1(9Z)/18:0) => DG(14:1(9Z)/18:0/0:0) + Phosphate; catalysed by Lipin 2
6. alpha-Linolenoyl-CoA + DG(14:1(9Z)/18:0/0:0) => TG(14:1(9Z)/18:0/18:3(9Z,12Z,15Z)) + Coenzyme A; catalysed by Diacylglycerol O-acyltransferase (Dgat1)

## Linked pathways
Glycolysis via Dihydroxyacetone phosphate

## Proteins
Glycerol-3-phosphate dehydrogenase [NAD(+)] (Gpd1l, D3ZAP9); Glycerol-3-phosphate acyltransferase 2, mitochondrial (Gpat2, D3ZI76); 1-acylglycerol-3-phosphate O-acyltransferase 1; Lipin 2; Diacylglycerol O-acyltransferase 1 (Dgat1, Q9ERM3)

## Metabolites
Coenzyme A; DG(14:1(9Z)/18:0/0:0); Dihydroxyacetone phosphate; Glycerol 3-phosphate; Hydrogen Ion; LPA(14:1(9Z)/0:0); Myristoleoyl-CoA; NAD; NADH; PA(14:1(9Z)/18:0); Phosphate; Stearoyl-CoA; TG(14:1(9Z)/18:0/18:3(9Z,12Z,15Z)); Water; alpha-Linolenoyl-CoA